Primary bile acid biosynthesis in Capnocytophaga cynodegmi
Subsystem of 28189.7 (emmamglass/PATHGENN), a genome-scale metabolic model of Capnocytophaga cynodegmi. It holds 5 reactions and 1 gene.
The model file names no subsystems; reactions are grouped by the subsystem or pathway that their identifiers have in BiGG, VMH, KEGG or MetaCyc, so a group may be only a fragment of its pathway.
Gene identifiers with a prefix, such as ccyn:CGC48_08665, appear to be sequence matches in KEGG and can belong to other species.

- 7alpha,25-Dihydroxycholesterol + NAD ⇌ 7alpha,25-Dihydroxy-4-cholesten-3-one + NADH + H+ in the cytosol. cholest-5-ene-3beta,7alpha,25-triol:NAD+ 3-oxidoreductase (EC 1.1.1.181), encoded by ccyn:CGC48_08665.
- 7alpha-Hydroxycholesterol + NAD ⇌ 7alpha-Hydroxycholest-4-en-3-one + NADH + H+ in the cytosol. 3beta-hydroxy-delta5-C27-steroid oxidoreductase (EC 1.1.1.181), encoded by ccyn:CGC48_08665.
- 3beta,7alpha-Dihydroxy-5-cholestenoate + NAD ⇌ 7alpha-Hydroxy-3-oxo-4-cholestenoate + NADH + H+ in the cytosol. 3beta,7alpha-dihydroxy-5-cholestenoate:NAD+ 3-oxidoreductase (EC 1.1.1.181), encoded by ccyn:CGC48_08665.
- 7alpha,27-Dihydroxycholesterol + NAD ⇌ 7alpha,26-Dihydroxy-4-cholesten-3-one + NADH + H+ in the cytosol. 7alpha,27-dihydroxycholesterol:NAD+ 3-oxidoreductase (EC 1.1.1.181), encoded by ccyn:CGC48_08665.
- (24S)-Cholest-5-ene-3beta,7alpha,24-triol + NAD ⇌ 7alpha,24-Dihydroxy-4-cholesten-3-one + NADH + H+ in the cytosol. (24S)-cholest-5-ene-3beta,7alpha,24-triol:NAD+ 3-oxidoreductase (EC 1.1.1.181), encoded by ccyn:CGC48_08665.